Pyruvate metabolism in an organism or community that the file does not name
Subsystem of bin1.mdl (vicru93/Community-scale-metabolic-modelling-in-AD), a genome-scale metabolic model of an organism or community that the file does not name. It holds 11 reactions and 35 genes.
The model file names no subsystems; reactions are grouped by the subsystem or pathway that their identifiers have in BiGG, VMH, KEGG or MetaCyc, so a group may be only a fragment of its pathway.

1. oxaloacetate carboxy-lyase (pyruvate-forming) (rxn00162_c0), EC 1.1.1.38, 4.1.1.3, 1.1.1.40, 4.1.1.112
   Oxaloacetate + H+ → CO2 + Pyruvate  (cytosol)
   Genes: Desemzia_incerta.CDS.1796 and Desemzia_incerta.CDS.2081 and Desemzia_incerta.CDS.1799 and Desemzia_incerta.CDS.2080 and Desemzia_incerta.CDS.2080_mRNA and Desemzia_incerta.CDS.1799_mRNA and Desemzia_incerta.CDS.1796_mRNA
   Rhea 15644, 15642; KEGG R00217; MetaNetX MNXR102097

2. Pyruvate:oxygen 2-oxidoreductase (phosphorylating) (rxn00152_c0), EC 1.2.3.3
   O2 + Phosphate + Pyruvate + H+ → CO2 + H2O2 + Acetylphosphate  (cytosol)
   Genes: Desemzia_incerta.CDS.482 and Desemzia_incerta.CDS.482_mRNA
   Rhea 20851, 20849; KEGG R00207; MetaNetX MNXR106431

3. Acetyl phosphate phosphohydrolase (rxn00227_c0), EC 3.6.1.7
   H2O + Acetylphosphate → Phosphate + Acetate + H+  (cytosol)
   Genes: Desemzia_incerta.CDS.415 and Desemzia_incerta.CDS.415_mRNA
   KEGG R00317; MetaNetX MNXR95427

4. ATP:pyruvate,phosphate phosphotransferase (rxn00151_c0), EC 2.7.9.1
   ATP + Phosphate + Pyruvate → PPi + AMP + Phosphoenolpyruvate + 2 H+  (cytosol)
   Genes: Desemzia_incerta.CDS.44 and Desemzia_incerta.CDS.44_mRNA
   Rhea 10759; KEGG R00206; MetaNetX MNXR103107

5. Acetyl-CoA:formate C-acetyltransferase (rxn00157_c0), EC 2.3.1.54
   CoA + Pyruvate → Acetyl-CoA + Formate  (cytosol)
   Genes: Desemzia_incerta.CDS.1107 and Desemzia_incerta.CDS.1107_mRNA
   Rhea 11847; KEGG R00212; MetaNetX MNXR102514

6. (S)-Malate:NADP+ oxidoreductase(oxaloacetate-decarboxylating) (rxn00161_c0), EC 1.1.1.40
   NADP + L-Malate → NADPH + CO2 + Pyruvate  (cytosol)
   Genes: Desemzia_incerta.CDS.2256_mRNA and Desemzia_incerta.CDS.1860 and Desemzia_incerta.CDS.513 and Desemzia_incerta.CDS.2256 and Desemzia_incerta.CDS.1860_mRNA and Desemzia_incerta.CDS.513_mRNA
   Rhea 18256, 18254; KEGG R00216; MetaNetX MNXR101443

7. Dihydrolipoamide:NAD+ oxidoreductase (rxn01241_c0), EC 1.8.1.4
   NAD + Dihydrolipoamide ⇌ NADH + H+ + Lipoamide  (cytosol)
   Genes: Desemzia_incerta.CDS.1296 and Desemzia_incerta.CDS.1296_mRNA and Desemzia_incerta.CDS.839_mRNA and Desemzia_incerta.CDS.1066_mRNA and Desemzia_incerta.CDS.1066 and Desemzia_incerta.CDS.839
   Rhea 33062; KEGG R01698; MetaNetX MNXR100066

8. (R)-S-Lactoylglutathione hydrolase (rxn01274_c0), EC 3.1.2.6
   H2O + (R)-S-Lactoylglutathione → GSH + H+ + D-Lactate  (cytosol)
   Genes: Desemzia_incerta.CDS.2029_mRNA and Desemzia_incerta.CDS.2029
   Rhea 25246, 25248; KEGG R01736; MetaNetX MNXR100353

9. (R)-S-Lactoylglutathione methylglyoxal-lyase (isomerizing) (rxn01834_c0), EC 4.4.1.5
   (R)-S-Lactoylglutathione ⇌ GSH + 2-Oxopropanal  (cytosol)
   Genes: (Desemzia_incerta.CDS.537 and Desemzia_incerta.CDS.1902 and Desemzia_incerta.CDS.537_mRNA and Desemzia_incerta.CDS.1902_mRNA) or (Desemzia_incerta.CDS.611_mRNA and Desemzia_incerta.CDS.611)
   Rhea 19072; KEGG R02530; MetaNetX MNXR100355

10. (R)-Lactate:ferricytochrome-c 2-oxidoreductase (rxn00146_c0), EC 1.1.2.4
   2 Cytochrome c3+ + D-Lactate → 2 Cytochrome c2+ + Pyruvate + 2 H+  (cytosol)
   Rhea 13524; KEGG R00197; MetaNetX MNXR138960

11. acetaldehyde:pyrroloquinoline-quinone oxidoreductase (rxn00749_c0), EC 1.2.99.3
   Pyrroloquinoline-quinone + H2O + Acetaldehyde → PQQH2 + Acetate + H+  (cytosol)
   KEGG R01019; MetaNetX MNXR106792